Flagellar assembly - Escherichia coli O7:K1 IAI39 (ExPEC)
KEGG pathway ect02040
Organism: Escherichia coli O7:K1 IAI39 (ExPEC) (Prokaryotes > Bacteria > Enterobacteria > Escherichia)
Genes are placed on KEGG's reference pathway by orthology. The organism may not use every step.
Class: Cellular Processes > Cell motility

Genes:
* fliE (ECIAI39_1122): flagellar basal-body component [K02408]
* fliF (ECIAI39_1121): flagellar basal-body MS-ring and collar protein [K02409]
* fliH (ECIAI39_1116): flagellar biosynthesis protein [K02411]
* fliI (ECIAI39_1115): flagellum-specific ATP synthase [K02412; EC 7.4.2.8]
* fliJ (ECIAI39_1114): flagellar protein [K02413]
* fliK (ECIAI39_1113): flagellar hook-length control protein [K02414]
* fliL (ECIAI39_1112): flagellar biosynthesis protein [K02415]
* fliM (ECIAI39_1111): flagellar motor switching and energizing component [K02416]
* fliN (ECIAI39_1110): flagellar motor switching and energizing component [K02417]
* fliO (ECIAI39_1109): flagellar biosynthesis protein [K02418]
* fliP (ECIAI39_1108): flagellar biosynthesis protein [K02419]
* fliQ (ECIAI39_1107): flagellar biosynthesis protein [K02420]
* fliR (ECIAI39_1106): flagellar export pore protein [K02421]
* flhE (ECIAI39_1172): conserved hypothetical protein [K03516]
* fhiA (ECIAI39_0420): flagellar system protein [K02400]
* flhA (ECIAI39_1171): putative flagellar export pore protein [K02400]
* flhB (ECIAI39_1170): flagellar export pore protein [K02401]
* flgA (ECIAI39_2091): assembly protein for flagellar basal-body periplasmic P ring [K02386]
* flgB (ECIAI39_2090): flagellar component of cell-proximal portion of basal-body rod [K02387]
* flgC (ECIAI39_2089): flagellar component of cell-proximal portion of basal-body rod [K02388]
* flgD (ECIAI39_2088): flagellar hook assembly protein [K02389]
* flgE (ECIAI39_2087): flagellar hook protein [K02390]
* flgF (ECIAI39_2086): flagellar component of cell-proximal portion of basal-body rod [K02391]
* flgG (ECIAI39_2085): flagellar component of cell-distal portion of basal-body rod [K02392]
* flgH (ECIAI39_2084): flagellar protein of basal-body outer-membrane L ring [K02393]
* flgJ (ECIAI39_2081): muramidase [K02395]
* flgK (ECIAI39_2080): flagellar hook-filament junction protein 1 [K02396]
* flgL (ECIAI39_2079): flagellar hook-filament junction protein [K02397]
* fliC (ECIAI39_1132): flagellar filament structural protein, flagellin [K02406]
* fliD (ECIAI39_1131): flagellar filament capping protein [K02407]
* fliS (ECIAI39_1130): flagellar protein potentiates polymerization [K02422]
* fliT (ECIAI39_1129): putative chaperone for FliD [K02423]
* motA (ECIAI39_1161): proton conductor component of flagella motor [K02556]
* mbhA (ECIAI39_0419): flagellar system protein [K02557]
* motB (ECIAI39_1162): protein that enables flagellar motor rotation [K02557]
* flgM (ECIAI39_2092): anti-sigma factor for FliA (sigma 28) [K02398]
* flgN (ECIAI39_2093): export chaperone for FlgK and FlgL [K02399]
* fliY (ECIAI39_1135): cystine transporter subunit; periplasmic-binding component of ABC superfamily [K02424]
* fliZ (ECIAI39_1134): putative regulator of FliA activity [K02425]
* rpoD (ECIAI39_3563): RNA polymerase, sigma 70 (sigma D) factor [K03086]
* flhD (ECIAI39_1158): DNA-binding transcriptional dual regulator with FlhC [K02403]
* rpoN (ECIAI39_3697): RNA polymerase, sigma 54 (sigma N) factor [K03092]
* fliA (ECIAI39_1133): RNA polymerase, sigma 28 (sigma F) factor [K02405]
